Miscellaneous in Escherichia coli HM27
Subsystem of AGORA2 Escherichia coli HM27, a genome-scale metabolic model of Escherichia coli HM27, version 2.01. It holds 16 reactions and 32 genes.

1. ADP:alpha-D-aldose-1-phosphate adenylyltransferase (AAPAT)
   ADP + beta-L-Aldose 1-phosphate <=> ADP-aldose + phosphate  (cytosol)
   Genes: WP_001090361.1

2. Amide hydrolase (AMDH)
   Amide + H2O <=> R total + Ammonium  (cytosol)
   Genes: HM27_RS00075 or WP_001298411.1

3. cyclic 2,3-diphosphoglycerate synthase (CSDPGS)
   2,3-bisphosphonato-D-glycerate(5-) + ATP + H+ <=> ADP + Cyclic 2,3-bisphospho-D-glycerate + phosphate  (cytosol)
   Genes: HM27_RS03870 or WP_001219237.1

4. D-Glyceraldehyde 3-phosphate phosphatase (GLYALDPP)
   L-arginine + Glyceraldehyde 3-phosphate <=> H+ + L-N2-(2-Carboxyethyl)arginine + phosphate  (cytosol)
   Genes: HM27_RS09080 or WP_000357259.1

5. Carboxylic Acid Dissociation (H2CO3D), EC 4.2.1.1
   CO2 + H2O <=> H+ + Bicarbonate  (cytosol)
   Genes: HM27_RS17140 or WP_000651600.1

6. Peptidylproline Cis-Trans-Isomerase (HMR_9492), EC 5.2.1.8
   Peptidylproline-(Omega=0) <=> Peptidylproline-(Omega=180)  (cytosol)
   Genes: WP_000861334.1

7. S-Adenosyl-L-Methionine:tRNA Guanine N7-Methyltransferase; (HMR_9520), EC 2.1.1.33
   tRNA-Containing-N7-Methylguanine + S-Adenosyl-L-homocysteine + H+ <=> tRNA-Guanine + S-Adenosyl-L-methionine  (cytosol)
   Genes: WP_000635307.1

8. Aminoacyl-tRNA Aminoacylhydrolase (HMR_9522), EC 3.1.1.29
   N-Substituted-Aminoacyl-tRNA + H2O => N-Substituted-Amino-Acid + tRNA  (cytosol)
   Genes: HM27_RS20465

9. alcohol:NAD+ oxidoreductase (OHNADOR)
   2-Hydroxymethylnaphthalene + NAD+ <=> 2-Naphthaldehyde + H+ + NADH  (cytosol)
   Genes: HM27_RS14175 or HM27_RS00870 or WP_001467879.1 or WP_000234743.1 or WP_000645188.1 or HM27_RS05750 or WP_001058802.1 or HM27_RS06710 or WP_000737365.1 or HM27_RS00490 or WP_001468551.1 or HM27_RS13125 or HM27_RS10280

10. alcohol:NAD+ oxidoreductase (OHOR)
   1-Hydroxymethylnaphthalene + NAD+ <=> 1-Naphthaldehyde + H+ + NADH  (cytosol)
   Genes: WP_001058802.1 or HM27_RS05750 or WP_000645188.1 or WP_000234743.1 or WP_001467879.1 or HM27_RS00870 or HM27_RS14175 or HM27_RS10280 or HM27_RS13125 or WP_001468551.1 or HM27_RS00490 or WP_000737365.1 or HM27_RS06710

11. Orthophosphoric-monoester phosphohydrolase (alkaline optimum) (OPMEPH)
   H2O + Phosphate monoester <=> H+ + alcohol + phosphate  (cytosol)
   Genes: WP_000114252.1

12. NAD+:peptide-diphthamide N-(ADP-D-ribosyl)transferase (PDT)
   NAD+ + Peptide diphthamide <=> H+ + Nicotinamide + Peptide N-(ADP-D-ribosyl)diphthamide  (cytosol)
   Genes: HM27_RS02525 or WP_000477822.1

13. primary_alcohol:NAD+ oxidoreductase (POHNADOR)
   Primary alcohol + NAD+ <=> Aldehyde + H+ + NADH  (cytosol)
   Genes: HM27_RS00870 or HM27_RS14175 or WP_001467879.1 or WP_000234743.1 or WP_001058802.1 or HM27_RS05750 or WP_000645188.1 or HM27_RS06710 or WP_000737365.1 or HM27_RS00490 or HM27_RS13125 or HM27_RS10280 or WP_001468551.1

14. [Acetyl-CoA carboxylase] phosphate phosphohydrolase (PPH)
   [Acetyl-CoA carboxylase] phosphate + H2O <=> [Acetyl-CoA carboxylase] + H+ + phosphate  (cytosol)
   Genes: WP_000482905.1

15. Peroxidase (Multiple Substrates) (PRDX), EC 1.11.1.21, 1.11.1.6, 1.11.1.7
   Hydrogen peroxide + methanol => formaldehyde + 2 H2O  (cytosol)
   Genes: (HM27_RS00150 or HM27_RS17030) or (HM27_RS00150 or WP_001199148.1)

16. Secondary_alcohol:NAD+ oxidoreductase (SOHOR)
   Secondary alcohol + NAD+ <=> H+ + Ketone + NADH  (cytosol)
   Genes: WP_001468551.1 or HM27_RS13125 or HM27_RS10280 or HM27_RS00490 or WP_000737365.1 or HM27_RS06710 or WP_000645188.1 or HM27_RS05750 or WP_001058802.1 or WP_000234743.1 or WP_001467879.1 or HM27_RS14175 or HM27_RS00870

Genes: WP_001090361.1, HM27_RS00075, WP_001298411.1, HM27_RS03870, WP_001219237.1, HM27_RS09080, WP_000357259.1, HM27_RS17140, WP_000651600.1, WP_000861334.1, WP_000635307.1, HM27_RS20465, HM27_RS14175, HM27_RS00870, WP_001467879.1, WP_000234743.1, WP_000645188.1, HM27_RS05750, WP_001058802.1, HM27_RS06710, WP_000737365.1, HM27_RS00490, WP_001468551.1, HM27_RS13125, HM27_RS10280, WP_000114252.1, HM27_RS02525, WP_000477822.1, WP_000482905.1, HM27_RS00150, HM27_RS17030, WP_001199148.1